KBase model GCF_000008625.1: Streptomycin biosynthesis
Organism: Aquifex aeolicus VF5
6 reactions and 3 genes.
The model file names no subsystems; reactions are grouped by the subsystem or pathway that their identifiers have in BiGG, VMH, KEGG or MetaCyc, so a group may be only a fragment of its pathway.

1. 1D-myo-Inositol 3-phosphate phosphohydrolase (rxn00883_c0), EC 3.1.3.25
   H2O + Inositol 3-phosphate → Phosphate + L-Inositol  (cytosol)
   Genes: aq_1983

2. ATP:D-glucose 6-phosphotransferase (rxn00216_c0), EC 2.7.1.1, 2.7.1.2
   ATP + D-Glucose ⇌ ADP + H+ + D-glucose-6-phosphate  (cytosol)
   Genes: aq_1496

3. dTDP-6-deoxy-L-mannose:NADP+ 4-oxidoreductase (rxn02003_c0), EC 1.1.1.133
   NADP + dTDP-rhamnose ⇌ NADPH + H+ + dTDP-4-oxo-L-rhamnose  (cytosol)
   Genes: aq_518

4. dTTP:alpha-D-glucose-1-phosphate thymidylyltransferase (rxn01675_c0), EC 2.7.7.24
   Glucose-1-phosphate + TTP → PPi + dTDPglucose  (cytosol)

5. dTDPglucose 4,6-hydro-lyase (rxn01997_c0), EC 4.2.1.46
   dTDPglucose → H2O + dTDP-4-oxo-6-deoxy-D-glucose  (cytosol)

6. dTDP-4-dehydro-6-deoxy-D-glucose 3,5-epimerase (rxn02000_c0), EC 5.1.3.13
   dTDP-4-oxo-6-deoxy-D-glucose → dTDP-4-oxo-L-rhamnose  (cytosol)

Genes: aq_1983, aq_1496, aq_518